1349.244 (emmamglass/PATHGENN): Nicotinate and nicotinamide metabolism
Organism: Streptococcus uberis
19 reactions and 19 genes.
The model file names no subsystems; reactions are grouped by the subsystem or pathway that their identifiers have in BiGG, VMH, KEGG or MetaCyc, so a group may be only a fragment of its pathway.
Identifiers like tep:TepRe1_0403 are KEGG genes, often of other species, which seem to stand in for this genome's matching genes.

reaction | equation | compartment | EC | gene rule | PMID
rxn02204_c: Methylitaconate delta2-delta3-isomerase | Methylitaconate <-> Dimethylmaleic acid | cytosol | 5.3.3.6 | tep:TepRe1_0403 | -
rxn38181_c: NAD diphosphatase | H2O + NAD -> Nicotinamide ribonucleotide + AMP + 2 H+ | cytosol | 3.6.1.22, 3.6.1.9 | sub:SUB1797 | -
rxn35311_c: Atp:Nicotinamide-Nucleotide Adenylyltransferase, Nucleus | ATP + Nicotinamide ribonucleotide <-> NAD + PPi | cytosol | 2.7.7.1, 2.7.7.18 | mul:MUL_3692 or smf:Smon_0517 or bfi:CIY_18840 or sub:SUB0356 | -
rxn01671_c: ATP:N-ribosylnicotinamide 5'-phosphotransferase | ATP + N-Ribosylnicotinamide <-> ADP + H+ + Nicotinamide ribonucleotide | cytosol | 2.7.1.22 | smf:Smon_0517 | -
rxn30860_c: Nicotinamide ribonucleotide phosphohydrolase | H2O + Nicotinamide ribonucleotide <-> Phosphate + N-Ribosylnicotinamide | cytosol | 3.1.3.5 | llm:llmg_0192 or siz:SI82_05515 or paee:R70331_06225 | -
rxn01646_c: N-Ribosylnicotinamide:orthophosphate ribosyltransferase | N-Ribosylnicotinamide + Phosphate <-> Nicotinamide + H+ + Ribose 1-phosphate | cytosol | 2.4.2.1 | sub:SUB1047 or sub:SUB1046 | -
rxn38280_c: Nicotinamidase | H2O + Nicotinamide <-> NH3 + Niacin | cytosol | 3.5.1.19, 3.5.1.4 | tep:TepRe1_1603 | -
rxn31946_c: Nicotinate Phosphoribosyltransferase | Nicotinate ribonucleotide + PPi <-> PRPP + Niacin | cytosol | 2.4.2.11 | sub:SUB1410 or aaxa:NCTC10138_01451 | -
rxn01647_c: Nicotinate D-ribonucleoside:orthophosphate ribosyltransferase | Nicotinate D-ribonucleoside + Phosphate <-> H+ + Niacin + Ribose 1-phosphate | cytosol | 2.4.2.1 | sub:SUB1047 or sub:SUB1046 | -
rxn15165_c: N-ribosylnicotinamide ribohydrolase | H2O + N-Ribosylnicotinamide -> beta-D-Ribofuranose + H+ + Nicotinamide | cytosol | 3.2.2.-, 3.2.2.1 | ppe:PEPE_0161 | -
rxn01669_c: Nicotinamide-D-ribonucleotide amidohydrolase | H2O + Nicotinamide ribonucleotide <-> NH3 + Nicotinate ribonucleotide | cytosol | 3.5.1.42 | sub:SUB1779 | -
rxn02154_c: Deamino-NAD+ nucleotidohydrolase | Deamido-NAD + H2O <-> AMP + 2 H+ + Nicotinate ribonucleotide | cytosol | 3.6.1.22, 3.6.1.9 | sub:SUB1797 | -
rxn35310_c: Atp:Nicotinamide-Nucleotide Adenylyltransferase, Nucleus | ATP + Nicotinate ribonucleotide -> PPi + Deamido-NAD | cytosol | 2.7.7.1, 2.7.7.18 | mul:MUL_3692 or smf:Smon_0517 or bfi:CIY_18840 or sub:SUB0356 | -
rxn32216_c: Nad(+) Synthetase | ATP + NH3 + Deamido-NAD -> NAD + PPi + AMP + 2 H+ | cytosol | 6.3.1.5, 6.3.5.1 | sub:SUB1409 | -
rxn02400_c: Nicotinate D-ribonucleotide phosphohydrolase | H2O + Nicotinate ribonucleotide -> Phosphate + Nicotinate D-ribonucleoside | cytosol | 3.1.3.5 | llm:llmg_0192 or siz:SI82_05515 or paee:R70331_06225 | -
rxn02402_c: Nicotinate-Nucleotide:Pyrophosphate Phosphoribosyltransferase (Carboxylating) | CO2 + PPi + Nicotinate ribonucleotide -> H+ + PRPP + Quinolinate | cytosol | 2.4.2.19 | - | -
rxn02988_c: Glycerone Phosphate:Iminosuccinate Alkyltransferase (Cyclizing) | 2 H2O + Phosphate + H+ + Quinolinate -> Glycerone-phosphate + Iminoaspartate | cytosol | 2.5.1.72 | - | -
rxn20661_c: Quinolinate Synthase | Iminoaspartate + Glycerone-phosphate -> Quinolinate + 2 H2O + Phosphate + H+ | cytosol | 2.5.1.72 | saga:M5M_19155 | -
rxn38696_c: Rxnbwi-19.X | ATP + NAD <-> NADP + ADP + H+ | cytosol | 2.7.1.23 | sub:SUB0853 | -